Path2Models BMID000000141620: genome-scale metabolic model of Streptococcus equi subsp. zooepidemicus
Generated automatically from KEGG and MetaCyc with the SuBliMinaL Toolbox for the Path2Models project (PMID 24180668). The file also holds 681 placeholder transport steps without genes, one for each metabolite, which are not listed.

The model has 640 reactions, 1305 metabolites and 378 genes. Metabolites by compartment: intracellular 637, extracellular 635, biomass 33.
The model assigns no subsystems; reactions are grouped by the KEGG pathway of their KEGG reaction, so a group may be only a fragment of its pathway. Arrows are two-way because the pipeline did not curate directions.

Subsystems (reactions, genes):
- Purine metabolism: 77, 53
- Pyrimidine metabolism: 66, 46
- Fatty acid biosynthesis: 48, 13
- Glycolysis / Gluconeogenesis: 43, 33
- Amino sugar and nucleotide sugar metabolism: 30, 41
- Pyruvate metabolism: 25, 22
- Aminoacyl-tRNA biosynthesis: 24, 25
- Starch and sucrose metabolism: 23, 22
- Galactose metabolism: 22, 25
- Alanine, aspartate and glutamate metabolism: 21, 14
- Pentose phosphate pathway: 20, 21
- One carbon pool by folate: 19, 9
- Arginine and proline metabolism: 19, 13
- Folate biosynthesis: 19, 7
- Peptidoglycan biosynthesis: 17, 15
- Carbon fixation in photosynthetic organisms: 15, 12
- Fructose and mannose metabolism: 15, 22
- Citrate cycle (TCA cycle): 15, 12
- Methane metabolism: 14, 21
- Carbon fixation pathways in prokaryotes: 13, 25
- Terpenoid backbone biosynthesis: 13, 11
- Cysteine and methionine metabolism: 13, 12
- Glycine, serine and threonine metabolism: 12, 13
- Valine, leucine and isoleucine degradation: 12, 9
- Pantothenate and CoA biosynthesis: 12, 9
- Phenylalanine, tyrosine and tryptophan biosynthesis: 12, 9
- Glycerophospholipid metabolism: 11, 8
- Nicotinate and nicotinamide metabolism: 11, 6
- Pentose and glucuronate interconversions: 10, 10
- Glycerolipid metabolism: 10, 10
- Reactions with no subsystem: 8, 14
- Butanoate metabolism: 8, 13
- Cyanoamino acid metabolism: 8, 4
- Nitrogen metabolism: 8, 4
- Biotin metabolism: 8, 5
- Glyoxylate and dicarboxylate metabolism: 7, 10
- Propanoate metabolism: 7, 13
- Lysine biosynthesis: 7, 6
- Valine, leucine and isoleucine biosynthesis: 7, 2
- Streptomycin biosynthesis: 7, 7
- Vitamin B6 metabolism: 7, 3
- Ascorbate and aldarate metabolism: 6, 10
- Biosynthesis of unsaturated fatty acids: 6, 6
- D-Glutamine and D-glutamate metabolism: 6, 5
- Selenocompound metabolism: 5, 4
- Aminobenzoate degradation: 5, 7
- Thiamine metabolism: 5, 5
- Inositol phosphate metabolism: 4, 2
- Fatty acid degradation: 4, 6
- Benzoate degradation: 4, 6
- Taurine and hypotaurine metabolism: 4, 4
- Glutathione metabolism: 4, 3
- Polyketide sugar unit biosynthesis: 4, 4
- Porphyrin and chlorophyll metabolism: 4, 3
- Synthesis and degradation of ketone bodies: 3, 4
- Glucosinolate biosynthesis: 3, 2
- Tyrosine metabolism: 3, 8
- D-Alanine metabolism: 3, 4
- Sphingolipid metabolism: 3, 3
- Polycyclic aromatic hydrocarbon degradation: 3, 3
- Riboflavin metabolism: 3, 1
- Glycosaminoglycan degradation: 3, 2
- Fatty acid elongation: 2, 3
- Tryptophan metabolism: 2, 3
- Sulfur metabolism: 2, 2
- Penicillin and cephalosporin biosynthesis: 2, 2
- Dioxin degradation: 2, 2
- Phenylalanine metabolism: 2, 2
- Xylene degradation: 2, 2
- Phosphonate and phosphinate metabolism: 2, 2
- Arachidonic acid metabolism: 2, 1
- Chloroalkane and chloroalkene degradation: 2, 3
- Naphthalene degradation: 2, 3
- Styrene degradation: 2, 1
- Lipoic acid metabolism: 2, 1
- Retinol metabolism: 2, 2
- Lysine degradation: 1, 2
- Butirosin and neomycin biosynthesis: 1, 1
- Biosynthesis of vancomycin group antibiotics: 1, 1
- Tetracycline biosynthesis: 1, 4
- Aflatoxin biosynthesis: 1, 4
- Zeatin biosynthesis: 1, 1
- Phenylpropanoid biosynthesis: 1, 1
- Biosynthesis of ansamycins: 1, 3
- Ethylbenzene degradation: 1, 2

Biomass reaction BIOMASS_REACTION: glycine + L-tyrosine zwitterion + L-aspartate(1-) + L-lysinium(1+) + L-threonine zwitterion + L-isoleucine zwitterion + L-leucine zwitterion + L-valine zwitterion + L-argininium(1+) + L-asparagine zwitterion + glutamate(1-) + L-glutamine zwitterion + L-proline + L-histidine zwitterion + L-alanine zwitterion + L-serine + L-cysteine zwitterion + L-methionine zwitterion + L-phenylalanine + L-tryptophan zwitterion + AMP + GMP(3-) + CMP + UMP(2-) + dAMP + dGMP(2-) + dCMP(2-) + dTMP + glycogen + ATP => ADP + phosphate + biomass